A KEGG organism pathway
Organism: Chlorobium limicola (Prokaryotes > Bacteria > Chlorobiota > Chlorobium)
Derived from the reference map by orthology, which does not show that the pathway is active here.

## Reaction sequence 1 (genes listed for only part of it)
1. Acetyl-CoA <=> Pyruvate. 2 Reduced ferredoxin + Acetyl-CoA + CO2 + 2 H+ <=> 2 Oxidized ferredoxin + Pyruvate + CoA (R01196, EC 1.2.7.1, 1.2.7.11). Catalysed by 2-oxoglutarate/2-oxoacid ferredoxin oxidoreductase subunit alpha: Clim_0204, Clim_1123; 2-oxoglutarate/2-oxoacid ferredoxin oxidoreductase subunit beta: Clim_0203, Clim_1124; pyruvate-ferredoxin/flavodoxin oxidoreductase: Clim_0618. Alternatively: Pyruvate + CoA + Oxidized flavodoxin <=> Acetyl-CoA + CO2 + Reduced flavodoxin (R10866, EC 1.2.8.1). Catalysed by pyruvate-ferredoxin/flavodoxin oxidoreductase: Clim_0618.
2. Pyruvate => Phosphoenolpyruvate. ATP + Pyruvate + Orthophosphate <=> AMP + Phosphoenolpyruvate + Diphosphate (R00206, EC 2.7.9.1). Catalysed by pyruvate, orthophosphate dikinase: Clim_0457.
3. Phosphoenolpyruvate => Oxaloacetate. Orthophosphate + Oxaloacetate <=> H2O + Phosphoenolpyruvate + CO2 (R00345, EC 4.1.1.31). Catalysed by phosphoenolpyruvate carboxylase: Clim_0606.
  Alternative to steps 2-3: Pyruvate => Oxaloacetate. ATP + Pyruvate + HCO3- <=> ADP + Orthophosphate + Oxaloacetate (R00344, EC 6.4.1.1). Catalysed by pyruvate carboxylase: Clim_1376; pyruvate carboxylase subunit B: Clim_0808.
4. Oxaloacetate <=> (S)-Malate. (S)-Malate + NAD+ <=> Oxaloacetate + NADH + H+ (R00342, EC 1.1.1.37). Catalysed by malate dehydrogenase: Clim_1713.
5. (S)-Malate <=> Fumarate. (S)-Malate <=> Fumarate + H2O (R01082, EC 4.2.1.2). Catalysed by fumarate hydratase, class I: Clim_0804; fumarate hydratase, class II: Clim_0795.
6. Fumarate <=> Succinate. Quinone + Succinate <=> Hydroquinone + Fumarate (R02164, EC 1.3.5.1). Catalysed by succinate dehydrogenase flavoprotein subunit: Clim_2344, Clim_2442; succinate dehydrogenase iron-sulfur subunit: Clim_2343, Clim_2441; succinate dehydrogenase cytochrome b subunit: Clim_2342, Clim_2443.
7. Succinate <=> Succinyl-CoA. ATP + Succinate + CoA <=> ADP + Orthophosphate + Succinyl-CoA (R00405, EC 6.2.1.5). Catalysed by succinyl-CoA synthetase alpha subunit: Clim_0333; succinyl-CoA synthetase beta subunit: Clim_1943.
8. Succinyl-CoA <=> 2-Oxoglutarate. 2 Reduced ferredoxin + Succinyl-CoA + CO2 + 2 H+ <=> 2 Oxidized ferredoxin + 2-Oxoglutarate + CoA (R01197, EC 1.2.7.11, 1.2.7.3). Catalysed by 2-oxoglutarate/2-oxoacid ferredoxin oxidoreductase subunit alpha: Clim_0204, Clim_1123; 2-oxoglutarate/2-oxoacid ferredoxin oxidoreductase subunit beta: Clim_0203, Clim_1124.
9. 2-Oxoglutarate <=> Isocitrate. Isocitrate + NADP+ <=> 2-Oxoglutarate + CO2 + NADPH + H+ (R00267, EC 1.1.1.42). Catalysed by isocitrate dehydrogenase: Clim_0553.
10. Isocitrate => cis-Aconitate. Isocitrate <=> cis-Aconitate + H2O (R01900, EC 4.2.1.3). Catalysed by aconitate hydratase: Clim_2436; aconitate hydratase 2 / 2-methylisocitrate dehydratase: Clim_0515.
11. cis-Aconitate => Citrate. Citrate <=> cis-Aconitate + H2O (R01325, EC 4.2.1.3). Catalysed by aconitate hydratase: Clim_2436; aconitate hydratase 2 / 2-methylisocitrate dehydratase: Clim_0515.
12. Citrate => (3S)-Citryl-CoA. Reaction R01322. No gene is listed for this step.
13. (3S)-Citryl-CoA => Oxaloacetate + Acetyl-CoA. Reaction R00354. No gene is listed for this step.
  Alternative to steps 12-13: Citrate <=> Acetyl-CoA. ATP + Citrate + CoA <=> ADP + Orthophosphate + Acetyl-CoA + Oxaloacetate (R00352, EC 2.3.3.8). Catalysed by ATP-citrate lyase alpha-subunit: Clim_1231; ATP-citrate lyase beta-subunit: Clim_1232.

## Reaction sequence 2
1. beta-D-Glucose 6-phosphate => D-Glucono-1,5-lactone 6-phosphate. beta-D-Glucose 6-phosphate + NADP+ <=> D-Glucono-1,5-lactone 6-phosphate + NADPH + H+ (R02736, EC 1.1.1.363, 1.1.1.49). Catalysed by glucose-6-phosphate 1-dehydrogenase: Clim_2076. Alternatively: beta-D-Glucose 6-phosphate + NAD+ <=> D-Glucono-1,5-lactone 6-phosphate + NADH + H+ (R10907, EC 1.1.1.363). Catalysed by glucose-6-phosphate 1-dehydrogenase: Clim_2076.
2. D-Glucono-1,5-lactone 6-phosphate => 6-Phospho-D-gluconate. D-Glucono-1,5-lactone 6-phosphate + H2O <=> 6-Phospho-D-gluconate (R02035, EC 3.1.1.31). Catalysed by 6-phosphogluconolactonase: Clim_2075.
3. 6-Phospho-D-gluconate => D-Ribulose 5-phosphate. 6-Phospho-D-gluconate + NADP+ <=> D-Ribulose 5-phosphate + CO2 + NADPH + H+ (R01528, EC 1.1.1.44). Catalysed by 6-phosphogluconate dehydrogenase: Clim_2077. Alternatively: 6-Phospho-D-gluconate + NAD+ <=> D-Ribulose 5-phosphate + CO2 + NADH + H+ (R10221, EC 1.1.1.343). Catalysed by 6-phosphogluconate dehydrogenase: Clim_2077.
4. D-Ribulose 5-phosphate <=> D-Xylulose 5-phosphate (R01529, EC 5.1.3.1). Catalysed by ribulose-phosphate 3-epimerase: Clim_0469.
5. From the product of step 3: D-Ribulose 5-phosphate <=> D-Ribose 5-phosphate. D-Ribose 5-phosphate <=> D-Ribulose 5-phosphate (R01056, EC 5.3.1.6). Catalysed by ribose 5-phosphate isomerase B: Clim_1258.
6. D-Ribose 5-phosphate + D-Xylulose 5-phosphate <=> Sedoheptulose 7-phosphate + D-Glyceraldehyde 3-phosphate. Sedoheptulose 7-phosphate + D-Glyceraldehyde 3-phosphate <=> D-Ribose 5-phosphate + D-Xylulose 5-phosphate (R01641, EC 2.2.1.1). Catalysed by transketolase: Clim_0874, Clim_1184.
7. Sedoheptulose 7-phosphate + D-Glyceraldehyde 3-phosphate <=> D-Erythrose 4-phosphate + D-Fructose 6-phosphate (R08575, EC 2.2.1.2). Catalysed by transaldolase: Clim_2479.
8. D-Erythrose 4-phosphate + D-Xylulose 5-phosphate <=> D-Fructose 6-phosphate + D-Glyceraldehyde 3-phosphate. D-Fructose 6-phosphate + D-Glyceraldehyde 3-phosphate <=> D-Erythrose 4-phosphate + D-Xylulose 5-phosphate (R01067, EC 2.2.1.1). Catalysed by transketolase: Clim_0874, Clim_1184.
9. D-Fructose 6-phosphate <=> alpha-D-Glucose 6-phosphate. alpha-D-Glucose 6-phosphate <=> D-Fructose 6-phosphate (R13199, EC 5.3.1.9). Catalysed by glucose-6-phosphate isomerase: Clim_0975.
10. alpha-D-Glucose 6-phosphate <=> beta-D-Glucose 6-phosphate (R02739, EC 5.3.1.9). Catalysed by glucose-6-phosphate isomerase: Clim_0975.

## Reaction sequence 3
1. Acetyl-CoA + Oxaloacetate <=> Citrate. Citrate + CoA <=> Acetyl-CoA + H2O + Oxaloacetate (R00351, EC 2.3.3.1). Catalysed by citrate synthase: Clim_2042.
2. Citrate => Isocitrate. Reaction R01325 (Clim_2436, Clim_0515), as in step 11 of reaction sequence 1. Then: Reaction R01900 (Clim_2436, Clim_0515), as in step 10 of reaction sequence 1. Alternatively: Citrate <=> Isocitrate (R01324, EC 4.2.1.3). Catalysed by aconitate hydratase: Clim_2436; aconitate hydratase 2 / 2-methylisocitrate dehydratase: Clim_0515.
3. Isocitrate => 2-Oxoglutarate. Isocitrate + NADP+ <=> Oxalosuccinate + NADPH + H+ (R01899, EC 1.1.1.42). Catalysed by isocitrate dehydrogenase: Clim_0553. Then: Oxalosuccinate <=> 2-Oxoglutarate + CO2 (R00268, EC 1.1.1.42). Catalysed by isocitrate dehydrogenase: Clim_0553. Alternatively: Reaction R00267 (Clim_0553), as in step 9 of reaction sequence 1.
4. 2-Oxoglutarate + Enzyme N6-(lipoyl)lysine => [Dihydrolipoyllysine-residue succinyltransferase] S-succinyldihydrolipoyllysine. 2-Oxoglutarate + Thiamin diphosphate <=> 3-Carboxy-1-hydroxypropyl-ThPP + CO2 (R00621, EC 1.2.4.2). Catalysed by 2-oxoglutarate dehydrogenase E1 component: Clim_1377. Then: 3-Carboxy-1-hydroxypropyl-ThPP + Enzyme N6-(lipoyl)lysine <=> [Dihydrolipoyllysine-residue succinyltransferase] S-succinyldihydrolipoyllysine + Thiamin diphosphate (R03316, EC 1.2.4.2). Catalysed by 2-oxoglutarate dehydrogenase E1 component: Clim_1377. Alternatively: 2-Oxoglutarate + Enzyme N6-(lipoyl)lysine <=> [Dihydrolipoyllysine-residue succinyltransferase] S-succinyldihydrolipoyllysine + CO2 (R01700, EC 1.2.4.2). Catalysed by 2-oxoglutarate dehydrogenase E1 component: Clim_1377.
5. [Dihydrolipoyllysine-residue succinyltransferase] S-succinyldihydrolipoyllysine => Succinyl-CoA + Enzyme N6-(dihydrolipoyl)lysine. Succinyl-CoA + Enzyme N6-(dihydrolipoyl)lysine <=> CoA + [Dihydrolipoyllysine-residue succinyltransferase] S-succinyldihydrolipoyllysine (R02570, EC 2.3.1.61). Catalysed by 2-oxoglutarate dehydrogenase E2 component (dihydrolipoamide succinyltransferase): Clim_1378.
6. Enzyme N6-(dihydrolipoyl)lysine => Enzyme N6-(lipoyl)lysine. Enzyme N6-(dihydrolipoyl)lysine + NAD+ <=> Enzyme N6-(lipoyl)lysine + NADH + H+ (R07618, EC 1.8.1.4). Catalysed by dihydrolipoyl dehydrogenase: Clim_1379, Clim_1494.
  Alternative to steps 4-5: 2-Oxoglutarate <=> Succinyl-CoA. Reaction R01197 (Clim_0204, Clim_1123, Clim_0203, Clim_1124), as in step 8 of reaction sequence 1.
7. Succinyl-CoA <=> Succinate. Reaction R00405 (Clim_0333, Clim_1943), as in step 7 of reaction sequence 1. Alternatively: Succinyl-CoA + Acetate <=> Acetyl-CoA + Succinate (R10343, EC 2.8.3.18). Catalysed by succinyl-CoA:acetate CoA-transferase: Clim_1025.
8. Succinate <=> Fumarate. Reaction R02164 (Clim_2344, Clim_2442, Clim_2343, Clim_2441, Clim_2342, Clim_2443), as in step 6 of reaction sequence 1.
9. Fumarate <=> (S)-Malate. Reaction R01082 (Clim_0804, Clim_0795), as in step 5 of reaction sequence 1.
10. (S)-Malate <=> Oxaloacetate. Reaction R00342 (Clim_1713), as in step 4 of reaction sequence 1.

## Reaction sequence 4
1. Glycine + Lipoylprotein <=> [Protein]-S8-aminomethyldihydrolipoyllysine + CO2 (R03425, EC 1.4.4.2). Catalysed by glycine cleavage system P protein (glycine dehydrogenase) subunit 1: Clim_0621; glycine cleavage system P protein (glycine dehydrogenase) subunit 2: Clim_0163.
2. [Protein]-S8-aminomethyldihydrolipoyllysine + Tetrahydrofolate <=> Dihydrolipoylprotein + 5,10-Methylenetetrahydrofolate + Ammonia (R04125, EC 2.1.2.10). Catalysed by glycine cleavage system T protein (aminomethyltransferase): Clim_0417.
3. Dihydrolipoylprotein => Lipoylprotein. Dihydrolipoylprotein + NAD+ <=> Lipoylprotein + NADH + H+ (R03815, EC 1.8.1.4). Catalysed by dihydrolipoyl dehydrogenase: Clim_1379, Clim_1494.
4. From the substrate of step 2: Glycine + Tetrahydrofolate => Ammonia + 5,10-Methylenetetrahydrofolate. Glycine + Tetrahydrofolate + NAD+ <=> 5,10-Methylenetetrahydrofolate + Ammonia + CO2 + NADH + H+ (R01221, EC 1.4.1.27). Catalysed by glycine cleavage system P protein (glycine dehydrogenase) subunit 1: Clim_0621; glycine cleavage system P protein (glycine dehydrogenase) subunit 2: Clim_0163; dihydrolipoyl dehydrogenase: Clim_1379, Clim_1494; glycine cleavage system T protein (aminomethyltransferase): Clim_0417; glycine cleavage system H protein: Clim_0620.

## Reaction sequence 5
1. L-Serine => O-Acetyl-L-serine. L-Serine + Acetyl-CoA <=> O-Acetyl-L-serine + CoA (R00586, EC 2.3.1.30). Catalysed by serine O-acetyltransferase: Clim_0880, Clim_1841, Clim_1845.
2. O-Acetyl-L-serine + Hydrogen sulfide => L-Cysteine. O-Acetyl-L-serine + Hydrogen sulfide <=> L-Cysteine + Acetate (R00897, EC 2.5.1.47). Catalysed by cysteine synthase: Clim_2176.

## Reaction sequence 6 (genes listed for only part of it)
1. CO2 + D-Ribulose 1,5-bisphosphate => 3-Phospho-D-glycerate. D-Ribulose 1,5-bisphosphate + CO2 + H2O <=> 2 3-Phospho-D-glycerate (R00024, EC 4.1.1.39). Catalysed by ribulose-bisphosphate carboxylase large chain: Clim_1970.
2. 3-Phospho-D-glycerate <=> 3-Phospho-D-glyceroyl phosphate. ATP + 3-Phospho-D-glycerate <=> ADP + 3-Phospho-D-glyceroyl phosphate (R01512, EC 2.7.2.3). Catalysed by phosphoglycerate kinase: Clim_2515.
3. 3-Phospho-D-glyceroyl phosphate <=> D-Glyceraldehyde 3-phosphate. D-Glyceraldehyde 3-phosphate + Orthophosphate + NAD+ <=> 3-Phospho-D-glyceroyl phosphate + NADH + H+ (R01061, EC 1.2.1.12). Catalysed by glyceraldehyde 3-phosphate dehydrogenase (phosphorylating): Clim_1689.
4. D-Glyceraldehyde 3-phosphate <=> Glycerone phosphate (R01015, EC 5.3.1.1). Catalysed by triosephosphate isomerase (TIM): Clim_1670.
5. D-Glyceraldehyde 3-phosphate + Glycerone phosphate <=> D-Fructose 1,6-bisphosphate. D-Fructose 1,6-bisphosphate <=> Glycerone phosphate + D-Glyceraldehyde 3-phosphate (R01068, EC 4.1.2.13). Catalysed by fructose-bisphosphate aldolase, class I: Clim_1927; fructose-bisphosphate aldolase, class II: Clim_1253.
6. D-Fructose 1,6-bisphosphate => D-Fructose 6-phosphate. D-Fructose 1,6-bisphosphate + H2O <=> D-Fructose 6-phosphate + Orthophosphate (R00762, EC 3.1.3.11). Catalysed by fructose-1,6-bisphosphatase I: Clim_0557.
7. D-Fructose 6-phosphate + D-Glyceraldehyde 3-phosphate <=> D-Erythrose 4-phosphate + D-Xylulose 5-phosphate. Reaction R01067 (Clim_0874, Clim_1184), as in step 8 of reaction sequence 2.
8. D-Erythrose 4-phosphate + Glycerone phosphate => Sedoheptulose 1,7-bisphosphate. Sedoheptulose 1,7-bisphosphate <=> Glycerone phosphate + D-Erythrose 4-phosphate (R01829, EC 4.1.2.13). Catalysed by fructose-bisphosphate aldolase, class I: Clim_1927; fructose-bisphosphate aldolase, class II: Clim_1253.
9. From the product of step 7: D-Erythrose 4-phosphate + D-Fructose 6-phosphate <=> Sedoheptulose 7-phosphate + D-Glyceraldehyde 3-phosphate. Reaction R08575 (Clim_2479), as in step 7 of reaction sequence 2.
10. From the product of step 8: Sedoheptulose 1,7-bisphosphate => Sedoheptulose 7-phosphate. Reaction R01845. No gene is listed for this step.
11. Sedoheptulose 7-phosphate + D-Glyceraldehyde 3-phosphate <=> D-Ribose 5-phosphate + D-Xylulose 5-phosphate. Reaction R01641 (Clim_0874, Clim_1184), as in step 6 of reaction sequence 2.
12. D-Ribose 5-phosphate <=> D-Ribulose 5-phosphate. Reaction R01056 (Clim_1258), as in step 5 of reaction sequence 2.
13. From the product of step 11: D-Xylulose 5-phosphate <=> D-Ribulose 5-phosphate. Reaction R01529 (Clim_0469), as in step 4 of reaction sequence 2.
14. D-Ribulose 5-phosphate => D-Ribulose 1,5-bisphosphate. Reaction R01523. No gene is listed for this step.

## Reaction sequence 7 (genes listed for only part of it)
1. alpha-D-Glucose => alpha-D-Glucose 6-phosphate. ATP + alpha-D-Glucose <=> ADP + alpha-D-Glucose 6-phosphate (R01786, EC 2.7.1.2). Catalysed by glucokinase: Clim_2184.
2. alpha-D-Glucose 6-phosphate <=> D-Fructose 6-phosphate. Reaction R13199 (Clim_0975), as in step 9 of reaction sequence 2.
3. D-Fructose 6-phosphate => D-Fructose 1,6-bisphosphate. ATP + D-Fructose 6-phosphate <=> ADP + D-Fructose 1,6-bisphosphate (R00756, EC 2.7.1.11). Catalysed by 6-phosphofructokinase 1: Clim_0452.
4. D-Fructose 1,6-bisphosphate <=> Glycerone phosphate + D-Glyceraldehyde 3-phosphate. Reaction R01068 (Clim_1927, Clim_1253), as in step 5 of reaction sequence 6.
5. Glycerone phosphate <=> D-Glyceraldehyde 3-phosphate. Reaction R01015 (Clim_1670), as in step 4 of reaction sequence 6.
6. D-Glyceraldehyde 3-phosphate <=> 3-Phospho-D-glyceroyl phosphate. Reaction R01061 (Clim_1689), as in step 3 of reaction sequence 6.
7. 3-Phospho-D-glyceroyl phosphate <=> 3-Phospho-D-glycerate. Reaction R01512 (Clim_2515), as in step 2 of reaction sequence 6.
8. 3-Phospho-D-glycerate <=> 2-Phospho-D-glycerate. 2-Phospho-D-glycerate <=> 3-Phospho-D-glycerate (R01518, EC 5.4.2.11). Catalysed by 2,3-bisphosphoglycerate-dependent phosphoglycerate mutase: Clim_1938.
9. 2-Phospho-D-glycerate <=> Phosphoenolpyruvate. 2-Phospho-D-glycerate <=> Phosphoenolpyruvate + H2O (R00658, EC 4.2.1.11). Catalysed by enolase 1/2/3: Clim_0186.
10. Phosphoenolpyruvate => Pyruvate. Reaction R00200. No gene is listed for this step.

## Reaction sequence 8
1. Propanoyl-CoA => (S)-Methylmalonyl-CoA. ATP + Propanoyl-CoA + HCO3- <=> ADP + Orthophosphate + (S)-Methylmalonyl-CoA (R01859, EC 6.4.1.3). Catalysed by propionyl-CoA carboxylase alpha subunit: Clim_1375.
2. (S)-Methylmalonyl-CoA => (R)-Methylmalonyl-CoA. (R)-Methylmalonyl-CoA <=> (S)-Methylmalonyl-CoA (R02765, EC 5.1.99.1). Catalysed by methylmalonyl-CoA/ethylmalonyl-CoA epimerase: Clim_0871.
3. (R)-Methylmalonyl-CoA <=> Succinyl-CoA (R00833, EC 5.4.99.2). Catalysed by methylmalonyl-CoA mutase: Clim_0868, Clim_0869.

## Reaction sequence 9 (genes listed for only part of it)
1. 3-Phospho-D-glycerate => 3-Phosphonooxypyruvate. 3-Phospho-D-glycerate + NAD+ <=> 3-Phosphonooxypyruvate + NADH + H+ (R01513, EC 1.1.1.95). Catalysed by D-3-phosphoglycerate dehydrogenase / 2-oxoglutarate reductase: Clim_0967, Clim_1897.
2. 3-Phosphonooxypyruvate => O-Phospho-L-serine. Reaction R04173. No gene is listed for this step.
3. O-Phospho-L-serine => L-Serine. O-Phospho-L-serine + H2O <=> L-Serine + Orthophosphate (R00582, EC 3.1.3.3). Catalysed by phosphoserine phosphatase: Clim_0216.

## Further reactions
  Acetyl-CoA => Malonyl-CoA. ATP + Acetyl-CoA + HCO3- <=> ADP + Orthophosphate + Malonyl-CoA (R00742, EC 6.4.1.2). Catalysed by acetyl-CoA carboxylase, biotin carboxylase subunit: Clim_0198; acetyl-CoA carboxylase carboxyl transferase subunit alpha: Clim_0202; acetyl-CoA carboxylase carboxyl transferase subunit beta: Clim_0403; acetyl-CoA carboxylase biotin carboxyl carrier protein: Clim_0199.
  (2S)-Ethylmalonyl-CoA <=> (2R)-Ethylmalonyl-CoA (R09979, EC 5.1.99.1). Catalysed by methylmalonyl-CoA/ethylmalonyl-CoA epimerase: Clim_0871.
  D-Ribulose 1,5-bisphosphate => 2-Phosphoglycolate + 3-Phospho-D-glycerate. D-Ribulose 1,5-bisphosphate + Oxygen <=> 3-Phospho-D-glycerate + 2-Phosphoglycolate (R03140, EC 4.1.1.39). Catalysed by ribulose-bisphosphate carboxylase large chain: Clim_1970.
  Glycine => L-Serine. 5,10-Methylenetetrahydrofolate + Glycine + H2O <=> Tetrahydrofolate + L-Serine (R00945, EC 2.1.2.1). Catalysed by glycine hydroxymethyltransferase: Clim_1965.
  (S)-Malate <=> Pyruvate. (S)-Malate + NAD+ <=> Pyruvate + CO2 + NADH + H+ (R00214, EC 1.1.1.38). Catalysed by malate dehydrogenase (oxaloacetate-decarboxylating): Clim_1316.
  Coenzyme M 7-mercaptoheptanoylthreonine-phosphate heterodisulfide => Coenzyme B + Coenzyme M. Coenzyme B + Coenzyme M + 2 Oxidized ferredoxin <=> Coenzyme M 7-mercaptoheptanoylthreonine-phosphate heterodisulfide + 2 Reduced ferredoxin + 2 H+ (R11931, EC 1.8.7.3). Catalysed by heterodisulfide reductase subunit A2: Clim_1200; heterodisulfide reductase subunit B2: Clim_1201.
  Coenzyme M 7-mercaptoheptanoylthreonine-phosphate heterodisulfide => Coenzyme B + Coenzyme M. Coenzyme B + Coenzyme M + 2 Coenzyme F420 + 2 Reduced ferredoxin + 2 H+ <=> Coenzyme M 7-mercaptoheptanoylthreonine-phosphate heterodisulfide + 2 Reduced coenzyme F420 + 2 Oxidized ferredoxin (R11928, EC 1.8.98.4). Catalysed by heterodisulfide reductase subunit A2: Clim_1200; heterodisulfide reductase subunit B2: Clim_1201.
  Coenzyme M 7-mercaptoheptanoylthreonine-phosphate heterodisulfide => Coenzyme B + Coenzyme M. Coenzyme B + Coenzyme M + 2 Reduced ferredoxin + 2 H+ <=> Coenzyme M 7-mercaptoheptanoylthreonine-phosphate heterodisulfide + 2 Oxidized ferredoxin + 2 Hydrogen (R11943, EC 1.8.98.5). Catalysed by heterodisulfide reductase subunit A2: Clim_1200; heterodisulfide reductase subunit B2: Clim_1201; F420-non-reducing hydrogenase iron-sulfur subunit: Clim_1199.
  Coenzyme M 7-mercaptoheptanoylthreonine-phosphate heterodisulfide => Coenzyme B + Coenzyme M. Coenzyme B + Coenzyme M + 2 Reduced ferredoxin + 2 CO2 + 2 H+ <=> Coenzyme M 7-mercaptoheptanoylthreonine-phosphate heterodisulfide + 2 Oxidized ferredoxin + 2 Formate (R11944, EC 1.8.98.6). Catalysed by heterodisulfide reductase subunit A2: Clim_1200; heterodisulfide reductase subunit B2: Clim_1201; F420-non-reducing hydrogenase iron-sulfur subunit: Clim_1199.
  Acetate <=> Acetyl phosphate. ATP + Acetate <=> ADP + Acetyl phosphate (R00315, EC 2.7.2.1). Catalysed by acetate kinase: Clim_1325.
  Acetate => Acetyl-CoA. ATP + Acetate + CoA <=> AMP + Diphosphate + Acetyl-CoA (R00235, EC 6.2.1.1). Catalysed by acetyl-CoA synthetase: Clim_0597.
  10-Formyltetrahydrofolate => 5,10-Methenyltetrahydrofolate. 5,10-Methenyltetrahydrofolate + H2O <=> 10-Formyltetrahydrofolate + H+ (R01655, EC 3.5.4.9). Catalysed by methylenetetrahydrofolate dehydrogenase (NADP+) / methenyltetrahydrofolate cyclohydrolase: Clim_1112.
  5,10-Methenyltetrahydrofolate => 5,10-Methylenetetrahydrofolate. 5,10-Methylenetetrahydrofolate + NADP+ <=> 5,10-Methenyltetrahydrofolate + NADPH (R01220, EC 1.5.1.5). Catalysed by methylenetetrahydrofolate dehydrogenase (NADP+) / methenyltetrahydrofolate cyclohydrolase: Clim_1112.
  5,10-Methylenetetrahydrofolate => 5-Methyltetrahydrofolate. 5-Methyltetrahydrofolate + NAD+ <=> 5,10-Methylenetetrahydrofolate + NADH + H+ (R07168, EC 1.5.1.54). Catalysed by methylenetetrahydrofolate reductase (NADH): Clim_1552.
  D-Ribose 5-phosphate <=> 5-Phospho-alpha-D-ribose 1-diphosphate. ATP + D-Ribose 5-phosphate <=> AMP + 5-Phospho-alpha-D-ribose 1-diphosphate (R01049, EC 2.7.6.1). Catalysed by ribose-phosphate pyrophosphokinase: Clim_1541.
  2-Oxoglutarate <=> L-Glutamate. L-Glutamate + NADP+ + H2O <=> 2-Oxoglutarate + Ammonia + NADPH + H+ (R00248, EC 1.4.1.3). Catalysed by glutamate dehydrogenase (NAD(P)+): Clim_0179.
  (Z)-But-2-ene-1,2,3-tricarboxylate <=> (2S,3R)-3-Hydroxybutane-1,2,3-tricarboxylate. (2S,3R)-3-Hydroxybutane-1,2,3-tricarboxylate <=> (Z)-But-2-ene-1,2,3-tricarboxylate + H2O (R04425, EC 4.2.1.99). Catalysed by aconitate hydratase 2 / 2-methylisocitrate dehydratase: Clim_0515; aconitate hydratase A / 2-methylisocitrate dehydratase: Clim_2436.
  Pyruvate => Acetyl-CoA. Pyruvate + CoA + NAD+ <=> Acetyl-CoA + CO2 + NADH + H+ (R00209, EC 1.2.1.104). Catalysed by dihydrolipoyl dehydrogenase: Clim_1379, Clim_1494.
  2-Oxoglutarate => Succinyl-CoA. 2-Oxoglutarate + CoA + NAD+ <=> Succinyl-CoA + CO2 + NADH + H+ (R08549, EC 1.2.1.105). Catalysed by 2-oxoglutarate dehydrogenase E1 component: Clim_1377; dihydrolipoyl dehydrogenase: Clim_1379, Clim_1494; 2-oxoglutarate dehydrogenase E2 component (dihydrolipoamide succinyltransferase): Clim_1378.
  alpha-D-Glucose 6-phosphate <=> beta-D-Fructose 6-phosphate (R02740, EC 5.3.1.9). Catalysed by glucose-6-phosphate isomerase: Clim_0975.
  Links beta-D-Glucose and D-Glucono-1,5-lactone. beta-D-Glucose + NAD+ <=> D-Glucono-1,5-lactone + NADH + H+ (R01520, EC 1.1.1.47). Catalysed by glucose 1-dehydrogenase: Clim_1969.
  Links beta-D-Glucose and D-Glucono-1,5-lactone. beta-D-Glucose + NADP+ <=> D-Glucono-1,5-lactone + NADPH + H+ (R01521, EC 1.1.1.47). Catalysed by glucose 1-dehydrogenase: Clim_1969.

Name of this pathway: Carbon metabolism - Chlorobium limicola
KEGG pathway cli01200
Class: Pathway map

## Modules complete in this genome
  Cysteine biosynthesis, serine => cysteine (M00021)
  Citrate cycle, first carbon oxidation, oxaloacetate => 2-oxoglutarate (M00010)
  Citrate cycle, second carbon oxidation, 2-oxoglutarate => oxaloacetate (M00011)
  Pentose phosphate pathway (Pentose phosphate cycle) (M00004)
  PRPP biosynthesis, ribose-5P => PRPP (M00005)
  Pentose phosphate pathway, oxidative phase, glucose-6P => ribulose-5P (M00006)
  Pentose phosphate pathway, non-oxidative phase, fructose-6P => ribose-5P (M00007)
  Citrate cycle (TCA cycle, Krebs cycle) (M00009)
  Reductive citrate cycle (Arnon-Buchanan cycle) (M00173)
  Glycine cleavage system (M00621)
  CAM (Crassulacean acid metabolism), dark (M00168)
  Pyruvate oxidation, pyruvate => acetyl-CoA (M00307)
